# Vitamin B6 metabolism - Streptococcus suis 98HAH33 (serotype 2)
KEGG pathway ssv00750
Organism: Streptococcus suis 98HAH33 (serotype 2) (Prokaryotes > Bacteria > Bacilli > Streptococcus)
The steps and any description are KEGG's general ones. This genome's genes are matched to them by orthology.
Only part of this genome's gene assignments is listed here.
Class: Metabolism > Metabolism of cofactors and vitamins

Reactions
  2-Oxo-3-hydroxy-4-phosphobutanoate <=> O-Phospho-4-hydroxy-L-threonine. O-Phospho-4-hydroxy-L-threonine + 2-Oxoglutarate <=> 2-Oxo-3-hydroxy-4-phosphobutanoate + L-Glutamate (R05085, EC 2.6.1.52). Catalysed by phosphoserine aminotransferase: SSU98_0665.
  O-Phospho-4-hydroxy-L-threonine => 4-Hydroxy-L-threonine. O-Phospho-4-hydroxy-L-threonine + H2O <=> 4-Hydroxy-L-threonine + Orthophosphate (R05086, EC 4.2.3.1). Catalysed by threonine synthase: SSU98_0276.
  Pyridoxal => Pyridoxal phosphate. ATP + Pyridoxal <=> ADP + Pyridoxal phosphate (R00174, EC 2.7.1.35). Catalysed by pyridoxine kinase: SSU98_0308, SSU98_1590.
  Pyridoxine => Pyridoxine phosphate. ATP + Pyridoxine <=> ADP + Pyridoxine phosphate (R01909, EC 2.7.1.35). Catalysed by pyridoxine kinase: SSU98_0308, SSU98_1590.
  Pyridoxamine => Pyridoxamine phosphate. ATP + Pyridoxamine <=> ADP + Pyridoxamine phosphate (R02493, EC 2.7.1.35). Catalysed by pyridoxine kinase: SSU98_0308, SSU98_1590.
